Chondroitin sulfate degradation in Homo sapiens
Subsystem of ecModel_batch (SysBioChalmers/EnzymeConstrained_humanModels), a genome-scale metabolic model of Homo sapiens. It holds 147 reactions and 17 genes.

- chondroitin sulfate A (GalNAc4S-GlcA) proteoglycan + H2O => L-serine + chondroitin sulfate A (GalNAc4S-GlcA), free chain in the lysosome. HMR_7501, no gene assigned.
- chondroitin sulfate A (GalNAc4S-GlcA), free chain [lysosome] + H2O [lysosome] + 3.0799e-06 prot_P15848 [extracellular] => chondroitin sulfate A (GalNAc4S-GlcA), degradation product 1 [lysosome] + H+ [lysosome] + sulfate [lysosome]. (No1), encoded by ARSB.
- chondroitin sulfate A (GalNAc4S-GlcA), degradation product 1 + H2O => pmet_HMR_7504 in the lysosome. (arm), encoded by HEXB or HEXD or HEXA.
- 2.0032e-07 prot_P07686 [extracellular] + pmet_HMR_7504 [lysosome] => chondroitin sulfate A (GalNAc4S-GlcA), degradation product 2 [lysosome] + N-acetylgalactosamine [lysosome]. (No1), encoded by HEXB.
- chondroitin sulfate A (GalNAc4S-GlcA), degradation product 2 + H2O => pmet_HMR_7505 in the lysosome. (arm), encoded by KL or GUSB.
- pmet_HMR_7505 [lysosome] + 1.0064e-06 prot_Q9UEF7 [extracellular] => chondroitin sulfate A (GalNAc4S-GlcA), degradation product 3 [lysosome] + glucuronate [lysosome]. (No1), encoded by KL.
- chondroitin sulfate A (GalNAc4S-GlcA), degradation product 3 [lysosome] + H2O [lysosome] + 3.0799e-06 prot_P15848 [extracellular] => chondroitin sulfate A (GalNAc4S-GlcA), degradation product 4 [lysosome] + H+ [lysosome] + sulfate [lysosome]. (No1), encoded by ARSB.
- chondroitin sulfate A (GalNAc4S-GlcA), degradation product 4 + H2O => pmet_HMR_7507 in the lysosome. (arm), encoded by HEXB or HYAL2 or HYAL4 or SPAM1 or HYAL1 or HEXD or HYAL3 or HEXA.
- 2.0032e-07 prot_P07686 [extracellular] + pmet_HMR_7507 [lysosome] => chondroitin sulfate A (GalNAc4S-GlcA), degradation product 5 [lysosome] + N-acetylgalactosamine [lysosome]. (No1), encoded by HEXB.
- 2.0966e-06 prot_Q12891 [extracellular] + pmet_HMR_7507 [lysosome] => chondroitin sulfate A (GalNAc4S-GlcA), degradation product 5 [lysosome] + N-acetylgalactosamine [lysosome]. (No2), encoded by HYAL2.
- 2.0966e-06 prot_Q2M3T9 [extracellular] + pmet_HMR_7507 [lysosome] => chondroitin sulfate A (GalNAc4S-GlcA), degradation product 5 [lysosome] + N-acetylgalactosamine [lysosome]. (No3), encoded by HYAL4.
- 2.0966e-06 prot_P38567 [extracellular] + pmet_HMR_7507 [lysosome] => chondroitin sulfate A (GalNAc4S-GlcA), degradation product 5 [lysosome] + N-acetylgalactosamine [lysosome]. (No4), encoded by SPAM1.
- 2.0966e-06 prot_Q12794 [extracellular] + pmet_HMR_7507 [lysosome] => chondroitin sulfate A (GalNAc4S-GlcA), degradation product 5 [lysosome] + N-acetylgalactosamine [lysosome]. (No5), encoded by HYAL1.
- 2.0032e-07 prot_Q8WVB3 [extracellular] + pmet_HMR_7507 [lysosome] => chondroitin sulfate A (GalNAc4S-GlcA), degradation product 5 [lysosome] + N-acetylgalactosamine [lysosome]. (No6), encoded by HEXD.
- 2.0966e-06 prot_O43820 [extracellular] + pmet_HMR_7507 [lysosome] => chondroitin sulfate A (GalNAc4S-GlcA), degradation product 5 [lysosome] + N-acetylgalactosamine [lysosome]. (No7), encoded by HYAL3.
- 2.0032e-07 prot_P06865 [extracellular] + pmet_HMR_7507 [lysosome] => chondroitin sulfate A (GalNAc4S-GlcA), degradation product 5 [lysosome] + N-acetylgalactosamine [lysosome]. (No8), encoded by HEXA.
- pmet_HMR_7505 [lysosome] + 1.0064e-06 prot_P08236 [extracellular] => chondroitin sulfate A (GalNAc4S-GlcA), degradation product 3 [lysosome] + glucuronate [lysosome]. (No2), encoded by GUSB.
- 2.0032e-07 prot_Q8WVB3 [extracellular] + pmet_HMR_7504 [lysosome] => chondroitin sulfate A (GalNAc4S-GlcA), degradation product 2 [lysosome] + N-acetylgalactosamine [lysosome]. (No2), encoded by HEXD.
- 2.0032e-07 prot_P06865 [extracellular] + pmet_HMR_7504 [lysosome] => chondroitin sulfate A (GalNAc4S-GlcA), degradation product 2 [lysosome] + N-acetylgalactosamine [lysosome]. (No3), encoded by HEXA.
- chondroitin sulfate A (GalNAc4S-GlcA), free chain + 2 H2O => pmet_HMR_7503 in the lysosome. (arm), encoded by HEXB or HYAL2 or HYAL4 or SPAM1 or HYAL1 or HEXD or HYAL3 or HEXA.
- 2.0032e-07 prot_P07686 [extracellular] + pmet_HMR_7503 [lysosome] => chondroitin sulfate A (GalNAc4S-GlcA), degradation product 2 [lysosome] + H+ [lysosome] + N-acetylgalactosamine [lysosome] + sulfate [lysosome]. (No1), encoded by HEXB.
- pmet_HMR_7503 [lysosome] + 2.0966e-06 prot_Q12891 [extracellular] => chondroitin sulfate A (GalNAc4S-GlcA), degradation product 2 [lysosome] + H+ [lysosome] + N-acetylgalactosamine [lysosome] + sulfate [lysosome]. (No2), encoded by HYAL2.
- pmet_HMR_7503 [lysosome] + 2.0966e-06 prot_Q2M3T9 [extracellular] => chondroitin sulfate A (GalNAc4S-GlcA), degradation product 2 [lysosome] + H+ [lysosome] + N-acetylgalactosamine [lysosome] + sulfate [lysosome]. (No3), encoded by HYAL4.
- pmet_HMR_7503 [lysosome] + 2.0966e-06 prot_P38567 [extracellular] => chondroitin sulfate A (GalNAc4S-GlcA), degradation product 2 [lysosome] + H+ [lysosome] + N-acetylgalactosamine [lysosome] + sulfate [lysosome]. (No4), encoded by SPAM1.
- pmet_HMR_7503 [lysosome] + 2.0966e-06 prot_Q12794 [extracellular] => chondroitin sulfate A (GalNAc4S-GlcA), degradation product 2 [lysosome] + H+ [lysosome] + N-acetylgalactosamine [lysosome] + sulfate [lysosome]. (No5), encoded by HYAL1.
- 2.0032e-07 prot_Q8WVB3 [extracellular] + pmet_HMR_7503 [lysosome] => chondroitin sulfate A (GalNAc4S-GlcA), degradation product 2 [lysosome] + H+ [lysosome] + N-acetylgalactosamine [lysosome] + sulfate [lysosome]. (No6), encoded by HEXD.
- pmet_HMR_7503 [lysosome] + 2.0966e-06 prot_O43820 [extracellular] => chondroitin sulfate A (GalNAc4S-GlcA), degradation product 2 [lysosome] + H+ [lysosome] + N-acetylgalactosamine [lysosome] + sulfate [lysosome]. (No7), encoded by HYAL3.
- 2.0032e-07 prot_P06865 [extracellular] + pmet_HMR_7503 [lysosome] => chondroitin sulfate A (GalNAc4S-GlcA), degradation product 2 [lysosome] + H+ [lysosome] + N-acetylgalactosamine [lysosome] + sulfate [lysosome]. (No8), encoded by HEXA.
- chondroitin sulfate B - dermatan sulfate (IdoA2S-GalNAc4S) proteoglycan + H2O => L-serine + chondroitin sulfate B - dermatan sulfate (IdoA2S-GalNAc4S), free chain in the lysosome. HMR_7513, no gene assigned.
- chondroitin sulfate B - dermatan sulfate (IdoA2S-GalNAc4S), free chain [lysosome] + H2O [lysosome] + 3.0799e-06 prot_P15848 [extracellular] => chondroitin sulfate B - dermatan sulfate (IdoA2S-GalNAc4S), degradation product 1 [lysosome] + H+ [lysosome] + sulfate [lysosome]. (No1), encoded by ARSB.
- chondroitin sulfate B - dermatan sulfate (IdoA2S-GalNAc4S), degradation product 1 + H2O => pmet_HMR_7516 in the lysosome. (arm), encoded by HEXB or HEXD or HEXA.
- 2.0032e-07 prot_P07686 [extracellular] + pmet_HMR_7516 [lysosome] => chondroitin sulfate B - dermatan sulfate (IdoA2S-GalNAc4S), degradation product 2 [lysosome] + N-acetylgalactosamine [lysosome]. (No1), encoded by HEXB.
- chondroitin sulfate B - dermatan sulfate (IdoA2S-GalNAc4S), degradation product 2 [lysosome] + H2O [lysosome] + 1.2569e-06 prot_P22304 [extracellular] => chondroitin sulfate B - dermatan sulfate (IdoA2S-GalNAc4S), degradation product 3 [lysosome] + H+ [lysosome] + sulfate [lysosome]. (No1), encoded by IDS.
- chondroitin sulfate B - dermatan sulfate (IdoA2S-GalNAc4S), degradation product 3 [lysosome] + H2O [lysosome] + 0.00033467 prot_P35475 [extracellular] => chondroitin sulfate A (GalNAc4S-GlcA), degradation product 3 [lysosome] + L-iduronic acid [lysosome]. (No1), encoded by IDUA.
- 2.0032e-07 prot_Q8WVB3 [extracellular] + pmet_HMR_7516 [lysosome] => chondroitin sulfate B - dermatan sulfate (IdoA2S-GalNAc4S), degradation product 2 [lysosome] + N-acetylgalactosamine [lysosome]. (No2), encoded by HEXD.
- 2.0032e-07 prot_P06865 [extracellular] + pmet_HMR_7516 [lysosome] => chondroitin sulfate B - dermatan sulfate (IdoA2S-GalNAc4S), degradation product 2 [lysosome] + N-acetylgalactosamine [lysosome]. (No3), encoded by HEXA.
- chondroitin sulfate B - dermatan sulfate (IdoA2S-GalNAc4S), free chain + 2 H2O => pmet_HMR_7515 in the lysosome. (arm), encoded by HEXB or HYAL2 or HYAL4 or SPAM1 or HYAL1 or HEXD or HYAL3 or HEXA.
- 2.0032e-07 prot_P07686 [extracellular] + pmet_HMR_7515 [lysosome] => chondroitin sulfate B - dermatan sulfate (IdoA2S-GalNAc4S), degradation product 2 [lysosome] + H+ [lysosome] + N-acetylgalactosamine [lysosome] + sulfate [lysosome]. (No1), encoded by HEXB.
- 2.0966e-06 prot_Q12891 [extracellular] + pmet_HMR_7515 [lysosome] => chondroitin sulfate B - dermatan sulfate (IdoA2S-GalNAc4S), degradation product 2 [lysosome] + H+ [lysosome] + N-acetylgalactosamine [lysosome] + sulfate [lysosome]. (No2), encoded by HYAL2.
- 2.0966e-06 prot_Q2M3T9 [extracellular] + pmet_HMR_7515 [lysosome] => chondroitin sulfate B - dermatan sulfate (IdoA2S-GalNAc4S), degradation product 2 [lysosome] + H+ [lysosome] + N-acetylgalactosamine [lysosome] + sulfate [lysosome]. (No3), encoded by HYAL4.
- 2.0966e-06 prot_P38567 [extracellular] + pmet_HMR_7515 [lysosome] => chondroitin sulfate B - dermatan sulfate (IdoA2S-GalNAc4S), degradation product 2 [lysosome] + H+ [lysosome] + N-acetylgalactosamine [lysosome] + sulfate [lysosome]. (No4), encoded by SPAM1.
- 2.0966e-06 prot_Q12794 [extracellular] + pmet_HMR_7515 [lysosome] => chondroitin sulfate B - dermatan sulfate (IdoA2S-GalNAc4S), degradation product 2 [lysosome] + H+ [lysosome] + N-acetylgalactosamine [lysosome] + sulfate [lysosome]. (No5), encoded by HYAL1.
- 2.0032e-07 prot_Q8WVB3 [extracellular] + pmet_HMR_7515 [lysosome] => chondroitin sulfate B - dermatan sulfate (IdoA2S-GalNAc4S), degradation product 2 [lysosome] + H+ [lysosome] + N-acetylgalactosamine [lysosome] + sulfate [lysosome]. (No6), encoded by HEXD.
- 2.0966e-06 prot_O43820 [extracellular] + pmet_HMR_7515 [lysosome] => chondroitin sulfate B - dermatan sulfate (IdoA2S-GalNAc4S), degradation product 2 [lysosome] + H+ [lysosome] + N-acetylgalactosamine [lysosome] + sulfate [lysosome]. (No7), encoded by HYAL3.
- 2.0032e-07 prot_P06865 [extracellular] + pmet_HMR_7515 [lysosome] => chondroitin sulfate B - dermatan sulfate (IdoA2S-GalNAc4S), degradation product 2 [lysosome] + H+ [lysosome] + N-acetylgalactosamine [lysosome] + sulfate [lysosome]. (No8), encoded by HEXA.
- chondroitin sulfate C (GalNAc6S-GlcA) proteoglycan + H2O => L-serine + chondroitin sulfate C (GalNAc6S-GlcA), free chain in the lysosome. HMR_7525, no gene assigned.
- chondroitin sulfate C (GalNAc6S-GlcA), free chain + H2O => pmet_HMR_7526 in the lysosome. (arm), encoded by CTSA or GALNS or GLB1 or NEU1.
- 1.5632e-07 prot_P10619 [extracellular] + pmet_HMR_7526 [lysosome] => chondroitin sulfate C (GalNAc6S-GlcA), degradation product 1 [lysosome] + H+ [lysosome] + sulfate [lysosome]. (No1), encoded by CTSA.
- chondroitin sulfate C (GalNAc6S-GlcA), degradation product 1 + H2O => pmet_HMR_7528 in the lysosome. (arm), encoded by HEXB or HEXD or HEXA.
- 2.0032e-07 prot_P07686 [extracellular] + pmet_HMR_7528 [lysosome] => chondroitin sulfate C (GalNAc6S-GlcA), degradation product 2 [lysosome] + N-acetylgalactosamine [lysosome]. (No1), encoded by HEXB.
- chondroitin sulfate C (GalNAc6S-GlcA), degradation product 2 + H2O => pmet_HMR_7529 in the lysosome. (arm), encoded by KL or GUSB.
- 1.0064e-06 prot_Q9UEF7 [extracellular] + pmet_HMR_7529 [lysosome] => chondroitin sulfate C (GalNAc6S-GlcA), degradation product 3 [lysosome] + glucuronate [lysosome]. (No1), encoded by KL.
- chondroitin sulfate C (GalNAc6S-GlcA), degradation product 3 + H2O => pmet_HMR_7530 in the lysosome. (arm), encoded by CTSA or GALNS or GLB1 or NEU1.
- 1.5632e-07 prot_P10619 [extracellular] + pmet_HMR_7530 [lysosome] => chondroitin sulfate C (GalNAc6S-GlcA), degradation product 4 [lysosome] + H+ [lysosome] + sulfate [lysosome]. (No1), encoded by CTSA.
- chondroitin sulfate C (GalNAc6S-GlcA), degradation product 4 + H2O => pmet_HMR_7532 in the lysosome. (arm), encoded by HEXB or HEXD or HEXA.
- 2.0032e-07 prot_P07686 [extracellular] + pmet_HMR_7532 [lysosome] => chondroitin sulfate C (GalNAc6S-GlcA), degradation product 5 [lysosome] + N-acetylgalactosamine [lysosome]. (No1), encoded by HEXB.
- 2.0032e-07 prot_Q8WVB3 [extracellular] + pmet_HMR_7532 [lysosome] => chondroitin sulfate C (GalNAc6S-GlcA), degradation product 5 [lysosome] + N-acetylgalactosamine [lysosome]. (No2), encoded by HEXD.
- 2.0032e-07 prot_P06865 [extracellular] + pmet_HMR_7532 [lysosome] => chondroitin sulfate C (GalNAc6S-GlcA), degradation product 5 [lysosome] + N-acetylgalactosamine [lysosome]. (No3), encoded by HEXA.
- 5.1824e-05 prot_P34059 [extracellular] + pmet_HMR_7530 [lysosome] => chondroitin sulfate C (GalNAc6S-GlcA), degradation product 4 [lysosome] + H+ [lysosome] + sulfate [lysosome]. (No2), encoded by GALNS.
- 1.9069e-06 prot_P16278 [extracellular] + pmet_HMR_7530 [lysosome] => chondroitin sulfate C (GalNAc6S-GlcA), degradation product 4 [lysosome] + H+ [lysosome] + sulfate [lysosome]. (No3), encoded by GLB1.
- 1.2077e-05 prot_Q99519 [extracellular] + pmet_HMR_7530 [lysosome] => chondroitin sulfate C (GalNAc6S-GlcA), degradation product 4 [lysosome] + H+ [lysosome] + sulfate [lysosome]. (No4), encoded by NEU1.
- chondroitin sulfate C (GalNAc6S-GlcA), degradation product 3 + 2 H2O => pmet_HMR_7531 in the lysosome. (arm), encoded by HEXB or HEXD or HEXA.
- 2.0032e-07 prot_P07686 [extracellular] + pmet_HMR_7531 [lysosome] => chondroitin sulfate C (GalNAc6S-GlcA), degradation product 5 [lysosome] + H+ [lysosome] + N-acetylgalactosamine [lysosome] + sulfate [lysosome]. (No1), encoded by HEXB.
- 2.0032e-07 prot_Q8WVB3 [extracellular] + pmet_HMR_7531 [lysosome] => chondroitin sulfate C (GalNAc6S-GlcA), degradation product 5 [lysosome] + H+ [lysosome] + N-acetylgalactosamine [lysosome] + sulfate [lysosome]. (No2), encoded by HEXD.
- 2.0032e-07 prot_P06865 [extracellular] + pmet_HMR_7531 [lysosome] => chondroitin sulfate C (GalNAc6S-GlcA), degradation product 5 [lysosome] + H+ [lysosome] + N-acetylgalactosamine [lysosome] + sulfate [lysosome]. (No3), encoded by HEXA.
- 1.0064e-06 prot_P08236 [extracellular] + pmet_HMR_7529 [lysosome] => chondroitin sulfate C (GalNAc6S-GlcA), degradation product 3 [lysosome] + glucuronate [lysosome]. (No2), encoded by GUSB.
- 2.0032e-07 prot_Q8WVB3 [extracellular] + pmet_HMR_7528 [lysosome] => chondroitin sulfate C (GalNAc6S-GlcA), degradation product 2 [lysosome] + N-acetylgalactosamine [lysosome]. (No2), encoded by HEXD.
- 2.0032e-07 prot_P06865 [extracellular] + pmet_HMR_7528 [lysosome] => chondroitin sulfate C (GalNAc6S-GlcA), degradation product 2 [lysosome] + N-acetylgalactosamine [lysosome]. (No3), encoded by HEXA.
- 5.1824e-05 prot_P34059 [extracellular] + pmet_HMR_7526 [lysosome] => chondroitin sulfate C (GalNAc6S-GlcA), degradation product 1 [lysosome] + H+ [lysosome] + sulfate [lysosome]. (No2), encoded by GALNS.
- 1.9069e-06 prot_P16278 [extracellular] + pmet_HMR_7526 [lysosome] => chondroitin sulfate C (GalNAc6S-GlcA), degradation product 1 [lysosome] + H+ [lysosome] + sulfate [lysosome]. (No3), encoded by GLB1.
- 1.2077e-05 prot_Q99519 [extracellular] + pmet_HMR_7526 [lysosome] => chondroitin sulfate C (GalNAc6S-GlcA), degradation product 1 [lysosome] + H+ [lysosome] + sulfate [lysosome]. (No4), encoded by NEU1.
- chondroitin sulfate C (GalNAc6S-GlcA), free chain + 2 H2O => pmet_HMR_7527 in the lysosome. (arm), encoded by HEXB or HEXD or HEXA.
- 2.0032e-07 prot_P07686 [extracellular] + pmet_HMR_7527 [lysosome] => chondroitin sulfate C (GalNAc6S-GlcA), degradation product 2 [lysosome] + H+ [lysosome] + N-acetylgalactosamine [lysosome] + sulfate [lysosome]. (No1), encoded by HEXB.
- 2.0032e-07 prot_Q8WVB3 [extracellular] + pmet_HMR_7527 [lysosome] => chondroitin sulfate C (GalNAc6S-GlcA), degradation product 2 [lysosome] + H+ [lysosome] + N-acetylgalactosamine [lysosome] + sulfate [lysosome]. (No2), encoded by HEXD.
- 2.0032e-07 prot_P06865 [extracellular] + pmet_HMR_7527 [lysosome] => chondroitin sulfate C (GalNAc6S-GlcA), degradation product 2 [lysosome] + H+ [lysosome] + N-acetylgalactosamine [lysosome] + sulfate [lysosome]. (No3), encoded by HEXA.
- chondroitin sulfate D (GlcNAc6S-GlcA2S) proteoglycan + H2O => L-serine + chondroitin sulfate D (GlcNAc6S-GlcA2S), free chain in the lysosome. HMR_7541, no gene assigned.
- chondroitin sulfate D (GlcNAc6S-GlcA2S), free chain + H2O => pmet_HMR_7542 in the lysosome. (arm), encoded by CTSA or GALNS or GLB1 or NEU1.
- 1.5632e-07 prot_P10619 [extracellular] + pmet_HMR_7542 [lysosome] => chondroitin sulfate D (GlcNAc6S-GlcA2S), degradation product 1 [lysosome] + H+ [lysosome] + sulfate [lysosome]. (No1), encoded by CTSA.
- chondroitin sulfate D (GlcNAc6S-GlcA2S), degradation product 1 + H2O => pmet_HMR_7544 in the lysosome. (arm), encoded by HEXB or HEXD or HEXA.
- 2.0032e-07 prot_P07686 [extracellular] + pmet_HMR_7544 [lysosome] => chondroitin sulfate D (GlcNAc6S-GlcA2S), degradation product 2 [lysosome] + N-acetylgalactosamine [lysosome]. (No1), encoded by HEXB.
- chondroitin sulfate D (GlcNAc6S-GlcA2S), degradation product 2 + H2O => chondroitin sulfate D (GlcNAc6S-GlcA2S), degradation product 3 + H+ + sulfate in the lysosome. HMR_7545, no gene assigned.
- chondroitin sulfate D (GlcNAc6S-GlcA2S), degradation product 3 + H2O => pmet_HMR_7546 in the lysosome. (arm), encoded by KL or GUSB.
- 1.0064e-06 prot_Q9UEF7 [extracellular] + pmet_HMR_7546 [lysosome] => chondroitin sulfate D (GlcNAc6S-GlcA2S), degradation product 4 [lysosome] + glucuronate [lysosome]. (No1), encoded by KL.
- chondroitin sulfate D (GlcNAc6S-GlcA2S), degradation product 4 + H2O => pmet_HMR_7547 in the lysosome. (arm), encoded by CTSA or GALNS or GLB1 or NEU1.
- 1.5632e-07 prot_P10619 [extracellular] + pmet_HMR_7547 [lysosome] => chondroitin sulfate D (GlcNAc6S-GlcA2S), degradation product 5 [lysosome] + H+ [lysosome] + sulfate [lysosome]. (No1), encoded by CTSA.
- chondroitin sulfate D (GlcNAc6S-GlcA2S), degradation product 5 + H2O => pmet_HMR_7549 in the lysosome. (arm), encoded by HEXB or HEXD or HEXA.
- 2.0032e-07 prot_P07686 [extracellular] + pmet_HMR_7549 [lysosome] => chondroitin sulfate D (GlcNAc6S-GlcA2S), degradation product 6 [lysosome] + N-acetylgalactosamine [lysosome]. (No1), encoded by HEXB.
- 2.0032e-07 prot_Q8WVB3 [extracellular] + pmet_HMR_7549 [lysosome] => chondroitin sulfate D (GlcNAc6S-GlcA2S), degradation product 6 [lysosome] + N-acetylgalactosamine [lysosome]. (No2), encoded by HEXD.
- 2.0032e-07 prot_P06865 [extracellular] + pmet_HMR_7549 [lysosome] => chondroitin sulfate D (GlcNAc6S-GlcA2S), degradation product 6 [lysosome] + N-acetylgalactosamine [lysosome]. (No3), encoded by HEXA.
- 5.1824e-05 prot_P34059 [extracellular] + pmet_HMR_7547 [lysosome] => chondroitin sulfate D (GlcNAc6S-GlcA2S), degradation product 5 [lysosome] + H+ [lysosome] + sulfate [lysosome]. (No2), encoded by GALNS.
- 1.9069e-06 prot_P16278 [extracellular] + pmet_HMR_7547 [lysosome] => chondroitin sulfate D (GlcNAc6S-GlcA2S), degradation product 5 [lysosome] + H+ [lysosome] + sulfate [lysosome]. (No3), encoded by GLB1.
- 1.2077e-05 prot_Q99519 [extracellular] + pmet_HMR_7547 [lysosome] => chondroitin sulfate D (GlcNAc6S-GlcA2S), degradation product 5 [lysosome] + H+ [lysosome] + sulfate [lysosome]. (No4), encoded by NEU1.
- chondroitin sulfate D (GlcNAc6S-GlcA2S), degradation product 4 + 2 H2O => pmet_HMR_7548 in the lysosome. (arm), encoded by HEXB or HEXD or HEXA.
- 2.0032e-07 prot_P07686 [extracellular] + pmet_HMR_7548 [lysosome] => chondroitin sulfate D (GlcNAc6S-GlcA2S), degradation product 6 [lysosome] + H+ [lysosome] + N-acetylgalactosamine [lysosome] + sulfate [lysosome]. (No1), encoded by HEXB.
- 2.0032e-07 prot_Q8WVB3 [extracellular] + pmet_HMR_7548 [lysosome] => chondroitin sulfate D (GlcNAc6S-GlcA2S), degradation product 6 [lysosome] + H+ [lysosome] + N-acetylgalactosamine [lysosome] + sulfate [lysosome]. (No2), encoded by HEXD.
- 2.0032e-07 prot_P06865 [extracellular] + pmet_HMR_7548 [lysosome] => chondroitin sulfate D (GlcNAc6S-GlcA2S), degradation product 6 [lysosome] + H+ [lysosome] + N-acetylgalactosamine [lysosome] + sulfate [lysosome]. (No3), encoded by HEXA.
- 1.0064e-06 prot_P08236 [extracellular] + pmet_HMR_7546 [lysosome] => chondroitin sulfate D (GlcNAc6S-GlcA2S), degradation product 4 [lysosome] + glucuronate [lysosome]. (No2), encoded by GUSB.
- 2.0032e-07 prot_Q8WVB3 [extracellular] + pmet_HMR_7544 [lysosome] => chondroitin sulfate D (GlcNAc6S-GlcA2S), degradation product 2 [lysosome] + N-acetylgalactosamine [lysosome]. (No2), encoded by HEXD.
- 2.0032e-07 prot_P06865 [extracellular] + pmet_HMR_7544 [lysosome] => chondroitin sulfate D (GlcNAc6S-GlcA2S), degradation product 2 [lysosome] + N-acetylgalactosamine [lysosome]. (No3), encoded by HEXA.
- 5.1824e-05 prot_P34059 [extracellular] + pmet_HMR_7542 [lysosome] => chondroitin sulfate D (GlcNAc6S-GlcA2S), degradation product 1 [lysosome] + H+ [lysosome] + sulfate [lysosome]. (No2), encoded by GALNS.
- 1.9069e-06 prot_P16278 [extracellular] + pmet_HMR_7542 [lysosome] => chondroitin sulfate D (GlcNAc6S-GlcA2S), degradation product 1 [lysosome] + H+ [lysosome] + sulfate [lysosome]. (No3), encoded by GLB1.
- 1.2077e-05 prot_Q99519 [extracellular] + pmet_HMR_7542 [lysosome] => chondroitin sulfate D (GlcNAc6S-GlcA2S), degradation product 1 [lysosome] + H+ [lysosome] + sulfate [lysosome]. (No4), encoded by NEU1.
- chondroitin sulfate D (GlcNAc6S-GlcA2S), free chain + 2 H2O => pmet_HMR_7543 in the lysosome. (arm), encoded by HEXB or HEXD or HEXA.
- 2.0032e-07 prot_P07686 [extracellular] + pmet_HMR_7543 [lysosome] => chondroitin sulfate D (GlcNAc6S-GlcA2S), degradation product 2 [lysosome] + H+ [lysosome] + N-acetylgalactosamine [lysosome] + sulfate [lysosome]. (No1), encoded by HEXB.
- 2.0032e-07 prot_Q8WVB3 [extracellular] + pmet_HMR_7543 [lysosome] => chondroitin sulfate D (GlcNAc6S-GlcA2S), degradation product 2 [lysosome] + H+ [lysosome] + N-acetylgalactosamine [lysosome] + sulfate [lysosome]. (No2), encoded by HEXD.
- 2.0032e-07 prot_P06865 [extracellular] + pmet_HMR_7543 [lysosome] => chondroitin sulfate D (GlcNAc6S-GlcA2S), degradation product 2 [lysosome] + H+ [lysosome] + N-acetylgalactosamine [lysosome] + sulfate [lysosome]. (No3), encoded by HEXA.
- chondroitin sulfate E (GalNAc4,6diS-GlcA) proteoglycan + H2O => L-serine + chondroitin sulfate E (GalNAc4,6diS-GlcA), free chain in the lysosome. HMR_7557, no gene assigned.
- chondroitin sulfate E (GalNAc4,6diS-GlcA), free chain [lysosome] + H2O [lysosome] + 3.0799e-06 prot_P15848 [extracellular] => chondroitin sulfate E (GalNAc4,6diS-GlcA), degradation product 1 [lysosome] + H+ [lysosome] + sulfate [lysosome]. (No1), encoded by ARSB.
- chondroitin sulfate E (GalNAc4,6diS-GlcA), degradation product 1 + H2O => pmet_HMR_7560 in the lysosome. (arm), encoded by CTSA or GALNS or GLB1 or NEU1.
- 1.5632e-07 prot_P10619 [extracellular] + pmet_HMR_7560 [lysosome] => chondroitin sulfate E (GalNAc4,6diS-GlcA), degradation product 2 [lysosome] + H+ [lysosome] + sulfate [lysosome]. (No1), encoded by CTSA.
- chondroitin sulfate E (GalNAc4,6diS-GlcA), degradation product 2 + H2O => pmet_HMR_7561 in the lysosome. (arm), encoded by HEXB or HEXD or HEXA.
- 2.0032e-07 prot_P07686 [extracellular] + pmet_HMR_7561 [lysosome] => chondroitin sulfate E (GalNAc4,6diS-GlcA), degradation product 3 [lysosome] + N-acetylgalactosamine [lysosome]. (No1), encoded by HEXB.
- chondroitin sulfate E (GalNAc4,6diS-GlcA), degradation product 3 + H2O => pmet_HMR_7562 in the lysosome. (arm), encoded by KL or GUSB.
- 1.0064e-06 prot_Q9UEF7 [extracellular] + pmet_HMR_7562 [lysosome] => chondroitin sulfate E (GalNAc4,6diS-GlcA), degradation product 4 [lysosome] + glucuronate [lysosome]. (No1), encoded by KL.
- chondroitin sulfate E (GalNAc4,6diS-GlcA), degradation product 4 + 3 H2O => pmet_HMR_7563 in the lysosome. (arm), encoded by HEXB or HEXD or HEXA.
- 2.0032e-07 prot_P07686 [extracellular] + pmet_HMR_7563 [lysosome] => chondroitin sulfate E (GalNAc4,6diS-GlcA), degradation product 7 [lysosome] + 2 H+ [lysosome] + N-acetylgalactosamine [lysosome] + 2 sulfate [lysosome]. (No1), encoded by HEXB.
- 2.0032e-07 prot_Q8WVB3 [extracellular] + pmet_HMR_7563 [lysosome] => chondroitin sulfate E (GalNAc4,6diS-GlcA), degradation product 7 [lysosome] + 2 H+ [lysosome] + N-acetylgalactosamine [lysosome] + 2 sulfate [lysosome]. (No2), encoded by HEXD.
- 2.0032e-07 prot_P06865 [extracellular] + pmet_HMR_7563 [lysosome] => chondroitin sulfate E (GalNAc4,6diS-GlcA), degradation product 7 [lysosome] + 2 H+ [lysosome] + N-acetylgalactosamine [lysosome] + 2 sulfate [lysosome]. (No3), encoded by HEXA.
- chondroitin sulfate E (GalNAc4,6diS-GlcA), degradation product 4 [lysosome] + H2O [lysosome] + 3.0799e-06 prot_P15848 [extracellular] => chondroitin sulfate E (GalNAc4,6diS-GlcA), degradation product 5 [lysosome] + H+ [lysosome] + sulfate [lysosome]. (No1), encoded by ARSB.
- chondroitin sulfate E (GalNAc4,6diS-GlcA), degradation product 5 + H2O => pmet_HMR_7565 in the lysosome. (arm), encoded by CTSA or HYAL2 or HYAL4 or SPAM1 or HYAL1 or GALNS or GLB1 or HYAL3.
- 1.5632e-07 prot_P10619 [extracellular] + pmet_HMR_7565 [lysosome] => chondroitin sulfate E (GalNAc4,6diS-GlcA), degradation product 6 [lysosome] + H+ [lysosome] + sulfate [lysosome]. (No1), encoded by CTSA.
- chondroitin sulfate E (GalNAc4,6diS-GlcA), degradation product 6 + H2O => pmet_HMR_7566 in the lysosome. (arm), encoded by HEXB or HEXD or HEXA.
- 2.0032e-07 prot_P07686 [extracellular] + pmet_HMR_7566 [lysosome] => chondroitin sulfate E (GalNAc4,6diS-GlcA), degradation product 7 [lysosome] + N-acetylgalactosamine [lysosome]. (No1), encoded by HEXB.
- 2.0032e-07 prot_Q8WVB3 [extracellular] + pmet_HMR_7566 [lysosome] => chondroitin sulfate E (GalNAc4,6diS-GlcA), degradation product 7 [lysosome] + N-acetylgalactosamine [lysosome]. (No2), encoded by HEXD.
- 2.0032e-07 prot_P06865 [extracellular] + pmet_HMR_7566 [lysosome] => chondroitin sulfate E (GalNAc4,6diS-GlcA), degradation product 7 [lysosome] + N-acetylgalactosamine [lysosome]. (No3), encoded by HEXA.
- 2.0966e-06 prot_Q12891 [extracellular] + pmet_HMR_7565 [lysosome] => chondroitin sulfate E (GalNAc4,6diS-GlcA), degradation product 6 [lysosome] + H+ [lysosome] + sulfate [lysosome]. (No2), encoded by HYAL2.
- 2.0966e-06 prot_Q2M3T9 [extracellular] + pmet_HMR_7565 [lysosome] => chondroitin sulfate E (GalNAc4,6diS-GlcA), degradation product 6 [lysosome] + H+ [lysosome] + sulfate [lysosome]. (No3), encoded by HYAL4.
- 2.0966e-06 prot_P38567 [extracellular] + pmet_HMR_7565 [lysosome] => chondroitin sulfate E (GalNAc4,6diS-GlcA), degradation product 6 [lysosome] + H+ [lysosome] + sulfate [lysosome]. (No4), encoded by SPAM1.
- 2.0966e-06 prot_Q12794 [extracellular] + pmet_HMR_7565 [lysosome] => chondroitin sulfate E (GalNAc4,6diS-GlcA), degradation product 6 [lysosome] + H+ [lysosome] + sulfate [lysosome]. (No5), encoded by HYAL1.
- 5.1824e-05 prot_P34059 [extracellular] + pmet_HMR_7565 [lysosome] => chondroitin sulfate E (GalNAc4,6diS-GlcA), degradation product 6 [lysosome] + H+ [lysosome] + sulfate [lysosome]. (No6), encoded by GALNS.
- 1.9069e-06 prot_P16278 [extracellular] + pmet_HMR_7565 [lysosome] => chondroitin sulfate E (GalNAc4,6diS-GlcA), degradation product 6 [lysosome] + H+ [lysosome] + sulfate [lysosome]. (No7), encoded by GLB1.
- 2.0966e-06 prot_O43820 [extracellular] + pmet_HMR_7565 [lysosome] => chondroitin sulfate E (GalNAc4,6diS-GlcA), degradation product 6 [lysosome] + H+ [lysosome] + sulfate [lysosome]. (No8), encoded by HYAL3.
- 1.0064e-06 prot_P08236 [extracellular] + pmet_HMR_7562 [lysosome] => chondroitin sulfate E (GalNAc4,6diS-GlcA), degradation product 4 [lysosome] + glucuronate [lysosome]. (No2), encoded by GUSB.
- 2.0032e-07 prot_Q8WVB3 [extracellular] + pmet_HMR_7561 [lysosome] => chondroitin sulfate E (GalNAc4,6diS-GlcA), degradation product 3 [lysosome] + N-acetylgalactosamine [lysosome]. (No2), encoded by HEXD.
- 2.0032e-07 prot_P06865 [extracellular] + pmet_HMR_7561 [lysosome] => chondroitin sulfate E (GalNAc4,6diS-GlcA), degradation product 3 [lysosome] + N-acetylgalactosamine [lysosome]. (No3), encoded by HEXA.
- 5.1824e-05 prot_P34059 [extracellular] + pmet_HMR_7560 [lysosome] => chondroitin sulfate E (GalNAc4,6diS-GlcA), degradation product 2 [lysosome] + H+ [lysosome] + sulfate [lysosome]. (No2), encoded by GALNS.
- 1.9069e-06 prot_P16278 [extracellular] + pmet_HMR_7560 [lysosome] => chondroitin sulfate E (GalNAc4,6diS-GlcA), degradation product 2 [lysosome] + H+ [lysosome] + sulfate [lysosome]. (No3), encoded by GLB1.
- 1.2077e-05 prot_Q99519 [extracellular] + pmet_HMR_7560 [lysosome] => chondroitin sulfate E (GalNAc4,6diS-GlcA), degradation product 2 [lysosome] + H+ [lysosome] + sulfate [lysosome]. (No4), encoded by NEU1.
- chondroitin sulfate E (GalNAc4,6diS-GlcA), free chain + 3 H2O => pmet_HMR_7559 in the lysosome. (arm), encoded by HEXB or HYAL2 or HYAL4 or SPAM1 or HYAL1 or HEXD or HYAL3 or HEXA.
- 2.0032e-07 prot_P07686 [extracellular] + pmet_HMR_7559 [lysosome] => chondroitin sulfate E (GalNAc4,6diS-GlcA), degradation product 3 [lysosome] + 2 H+ [lysosome] + N-acetylgalactosamine [lysosome] + 2 sulfate [lysosome]. (No1), encoded by HEXB.
- 2.0966e-06 prot_Q12891 [extracellular] + pmet_HMR_7559 [lysosome] => chondroitin sulfate E (GalNAc4,6diS-GlcA), degradation product 3 [lysosome] + 2 H+ [lysosome] + N-acetylgalactosamine [lysosome] + 2 sulfate [lysosome]. (No2), encoded by HYAL2.
- 2.0966e-06 prot_Q2M3T9 [extracellular] + pmet_HMR_7559 [lysosome] => chondroitin sulfate E (GalNAc4,6diS-GlcA), degradation product 3 [lysosome] + 2 H+ [lysosome] + N-acetylgalactosamine [lysosome] + 2 sulfate [lysosome]. (No3), encoded by HYAL4.
- 2.0966e-06 prot_P38567 [extracellular] + pmet_HMR_7559 [lysosome] => chondroitin sulfate E (GalNAc4,6diS-GlcA), degradation product 3 [lysosome] + 2 H+ [lysosome] + N-acetylgalactosamine [lysosome] + 2 sulfate [lysosome]. (No4), encoded by SPAM1.
- 2.0966e-06 prot_Q12794 [extracellular] + pmet_HMR_7559 [lysosome] => chondroitin sulfate E (GalNAc4,6diS-GlcA), degradation product 3 [lysosome] + 2 H+ [lysosome] + N-acetylgalactosamine [lysosome] + 2 sulfate [lysosome]. (No5), encoded by HYAL1.
- 2.0032e-07 prot_Q8WVB3 [extracellular] + pmet_HMR_7559 [lysosome] => chondroitin sulfate E (GalNAc4,6diS-GlcA), degradation product 3 [lysosome] + 2 H+ [lysosome] + N-acetylgalactosamine [lysosome] + 2 sulfate [lysosome]. (No6), encoded by HEXD.
- 2.0966e-06 prot_O43820 [extracellular] + pmet_HMR_7559 [lysosome] => chondroitin sulfate E (GalNAc4,6diS-GlcA), degradation product 3 [lysosome] + 2 H+ [lysosome] + N-acetylgalactosamine [lysosome] + 2 sulfate [lysosome]. (No7), encoded by HYAL3.
- 2.0032e-07 prot_P06865 [extracellular] + pmet_HMR_7559 [lysosome] => chondroitin sulfate E (GalNAc4,6diS-GlcA), degradation product 3 [lysosome] + 2 H+ [lysosome] + N-acetylgalactosamine [lysosome] + 2 sulfate [lysosome]. (No8), encoded by HEXA.